Aflatoxin biosynthesis in Klebsiella oxytoca (strain ATCC 8724 / DSM 4798 / JCM 20051 / NBRC 3318 / NRRL B-199 / KCTC 1686)
Subsystem of Path2Models BMID000000141743, a genome-scale metabolic model of Klebsiella oxytoca (strain ATCC 8724 / DSM 4798 / JCM 20051 / NBRC 3318 / NRRL B-199 / KCTC 1686). It holds 1 reaction and 4 genes.
The model assigns no subsystems; reactions are grouped by the KEGG pathway of their KEGG reaction, so a group may be only a fragment of its pathway. Arrows are two-way because the pipeline did not curate directions.

- H(+) + malonyl-CoA(5-) + ADP + phosphate ⇌ acetyl-CoA(4-) + ATP + bicarbonate in the intracellular. Acetyl-CoA:carbon-dioxide ligase (ADP-forming) (EC 6.4.1.2), encoded by KOX_04110 or KOX_04115 or KOX_11525 or KOX_26570.

Genes: KOX_04110, KOX_04115, KOX_11525, KOX_26570